Pathway: Nucleotide metabolism - Candidatus Odyssella acanthamoebae
KEGG pathway paca01232
Organism: Candidatus Odyssella acanthamoebae (Prokaryotes > Bacteria > Alphaproteobacteria > Odyssella)
Genes are placed on KEGG's reference pathway by orthology. The organism may not use every step.
Class: Pathway map

Deoxyribonucleotide biosynthesis, ADP/GDP/CDP/UDP => dATP/dGTP/dCTP/dUTP (module M00053, complete in this genome)
Step 1: ADP => dADP. dADP + Thioredoxin disulfide + H2O <=> Thioredoxin + ADP (R02017, EC 1.17.4.1). Catalysed by ribonucleoside-diphosphate reductase alpha chain: ID47_03630, ID47_04710; ribonucleoside-diphosphate reductase beta chain: ID47_04715.
Step 2: dADP <=> dATP. ATP + dADP <=> ADP + dATP (R01137, EC 2.7.4.6). Catalysed by nucleoside-diphosphate kinase: ndk (ID47_08020).
Step 3: New starting compound: GDP => dGDP. dGDP + Thioredoxin disulfide + H2O <=> GDP + Thioredoxin (R02019, EC 1.17.4.1). Catalysed by ribonucleoside-diphosphate reductase alpha chain: ID47_03630, ID47_04710; ribonucleoside-diphosphate reductase beta chain: ID47_04715.
Step 4: dGDP <=> dGTP. ATP + dGDP <=> ADP + dGTP (R01857, EC 2.7.4.6). Catalysed by nucleoside-diphosphate kinase: ndk.
Step 5: New starting compound: CDP => dCDP. dCDP + Thioredoxin disulfide + H2O <=> Thioredoxin + CDP (R02024, EC 1.17.4.1). Catalysed by ribonucleoside-diphosphate reductase alpha chain: ID47_03630, ID47_04710; ribonucleoside-diphosphate reductase beta chain: ID47_04715.
Step 6: dCDP <=> dCTP. ATP + dCDP <=> ADP + dCTP (R02326, EC 2.7.4.6). Catalysed by nucleoside-diphosphate kinase: ndk.
Step 7: New starting compound: UDP <=> dUDP. dUDP + Thioredoxin disulfide + H2O <=> Thioredoxin + UDP (R02018, EC 1.17.4.1). Catalysed by ribonucleoside-diphosphate reductase alpha chain: ID47_03630, ID47_04710; ribonucleoside-diphosphate reductase beta chain: ID47_04715.
Step 8: dUDP <=> dUTP. ATP + dUDP <=> ADP + dUTP (R02331, EC 2.7.4.6). Catalysed by nucleoside-diphosphate kinase: ndk.

Pyrimidine deoxyribonucleotide biosynthesis, UDP => dTTP (module M00938, complete in this genome)
Step 1: UDP <=> dUDP. Reaction R02018 (ID47_03630, ID47_04710, ID47_04715), as in step 7 of module M00053.
Step 2: dUDP <=> dUTP. Reaction R02331 (ndk), as in step 8 of module M00053.
Step 3: dUTP => dUMP. dUTP + H2O <=> dUMP + Diphosphate (R02100, EC 3.6.1.23). Catalysed by dUTP diphosphatase: ID47_04480.
Step 4: dUMP => dTMP. 5,10-Methylenetetrahydrofolate + dUMP + NADPH + H+ <=> Tetrahydrofolate + dTMP + NADP+ (R06613, EC 2.1.1.148). Catalysed by thymidylate synthase (FAD): ID47_10200.
Step 5: dTMP => dTDP. ATP + dTMP <=> ADP + dTDP (R02094, EC 2.7.4.9). Catalysed by dTMP kinase: ID47_07880.
Step 6: dTDP <=> dTTP. ATP + dTDP <=> ADP + dTTP (R02093, EC 2.7.4.6). Catalysed by nucleoside-diphosphate kinase: ndk.

Pyrimidine ribonucleotide biosynthesis, UMP => UDP/UTP,CDP/CTP (module M00052, complete in this genome)
Step 1: UMP <=> UDP. ATP + UMP <=> ADP + UDP (R00158, EC 2.7.4.22). Catalysed by uridylate kinase: pyrH (ID47_06325).
Step 2: UDP <=> UTP. ATP + UDP <=> ADP + UTP (R00156, EC 2.7.4.6). Catalysed by nucleoside-diphosphate kinase: ndk.
Step 3: UTP => CTP. ATP + UTP + Ammonia <=> ADP + Orthophosphate + CTP (R00571, EC 6.3.4.2). Catalysed by CTP synthase: ID47_02460. Alternatively: ATP + UTP + L-Glutamine + H2O <=> ADP + Orthophosphate + CTP + L-Glutamate (R00573, EC 6.3.4.2). Catalysed by CTP synthase: ID47_02460.
Step 4: CTP <=> CDP. ATP + CDP <=> ADP + CTP (R00570, EC 2.7.4.6). Catalysed by nucleoside-diphosphate kinase: ndk.

Adenine ribonucleotide biosynthesis, IMP => ADP,ATP (module M00049, partly present)
Step 1: IMP => N6-(1,2-Dicarboxyethyl)-AMP. GTP + IMP + L-Aspartate <=> GDP + Orthophosphate + N6-(1,2-Dicarboxyethyl)-AMP (R01135, EC 6.3.4.4). Catalysed by adenylosuccinate synthase: ID47_06640.
Step 2: N6-(1,2-Dicarboxyethyl)-AMP => AMP. Reaction R01083. No gene is listed for this step.
Step 3: AMP <=> ADP. ATP + AMP <=> 2 ADP (R00127, EC 2.7.4.3). Catalysed by adenylate kinase: ID47_08465.
Step 4: ADP <=> ATP. ATP + NDP <=> ADP + Nucleoside triphosphate (R00331, EC 2.7.4.6). Catalysed by nucleoside-diphosphate kinase: ndk.

Guanine ribonucleotide biosynthesis, IMP => GDP,GTP (module M00050, partly present)
Step 1: IMP => Xanthosine 5'-phosphate. Reaction R01130. No gene is listed for this step.
Step 2: Xanthosine 5'-phosphate => GMP. Reaction R01230 or R01231. No gene is listed for this step.
Step 3: GMP <=> GDP. ATP + GMP <=> ADP + GDP (R00332, EC 2.7.4.8). Catalysed by guanylate kinase: ID47_06505.
Step 4: GDP <=> GTP. ATP + GDP <=> ADP + GTP (R00330, EC 2.7.4.6). Catalysed by nucleoside-diphosphate kinase: ndk.

Further reactions
Adenosine => Inosine. Adenosine + H2O <=> Inosine + Ammonia (R01560, EC 3.5.4.4). Catalysed by purine-nucleoside/S-methyl-5'-thioadenosine phosphorylase / adenosine deaminase: ID47_05875.
Inosine <=> Hypoxanthine. Inosine + Orthophosphate <=> Hypoxanthine + alpha-D-Ribose 1-phosphate (R01863, EC 2.4.2.1). Catalysed by purine-nucleoside/S-methyl-5'-thioadenosine phosphorylase / adenosine deaminase: ID47_05875.
Guanosine <=> Guanine. Guanosine + Orthophosphate <=> Guanine + alpha-D-Ribose 1-phosphate (R02147, EC 2.4.2.1). Catalysed by purine-nucleoside/S-methyl-5'-thioadenosine phosphorylase / adenosine deaminase: ID47_05875.
AMP => Adenine. AMP + H2O <=> Adenine + D-Ribose 5-phosphate (R00182, EC 3.2.2.4). Catalysed by AMP nucleosidase: ID47_08740.
Adenine <=> AMP. AMP + Diphosphate <=> Adenine + 5-Phospho-alpha-D-ribose 1-diphosphate (R00190, EC 2.4.2.7). Catalysed by adenine phosphoribosyltransferase: ID47_08825.
Guanine => GMP. GMP + Diphosphate <=> Guanine + 5-Phospho-alpha-D-ribose 1-diphosphate (R01229, EC 2.4.2.22). Catalysed by xanthine phosphoribosyltransferase: ID47_08070.
dGMP <=> dGDP. ATP + dGMP <=> ADP + dGDP (R02090, EC 2.7.4.8). Catalysed by guanylate kinase: ID47_06505.
CMP <=> CDP. ATP + CMP <=> ADP + CDP (R00512, EC 2.7.4.25). Catalysed by CMP/dCMP kinase: ID47_03855.
dUMP => dUDP. ATP + dUMP <=> ADP + dUDP (R02098, EC 2.7.4.9). Catalysed by dTMP kinase: ID47_07880.
Deoxyuridine => dUMP. ATP + Deoxyuridine <=> ADP + dUMP (R02099, EC 2.7.1.21). Catalysed by thymidine kinase: ID47_02390.
dCMP <=> dCDP. ATP + dCMP <=> ADP + dCDP (R01665, EC 2.7.4.25). Catalysed by CMP/dCMP kinase: ID47_03855.
dCTP => dUTP. dCTP + H2O <=> dUTP + Ammonia (R02325, EC 3.5.4.13). Catalysed by dCTP deaminase: dcd (ID47_09505).
Thymidine => dTMP. ATP + Thymidine <=> ADP + dTMP (R01567, EC 2.7.1.21). Catalysed by thymidine kinase: ID47_02390.
dTTP => dTMP. dTTP + H2O <=> dTMP + Diphosphate (R11323, EC 3.6.1.-). Catalysed by nucleoside triphosphate pyrophosphatase: ID47_10425.
Adenosine <=> Adenine. Adenosine + Orthophosphate <=> Adenine + alpha-D-Ribose 1-phosphate (R01561, EC 2.4.2.1). Catalysed by purine-nucleoside/S-methyl-5'-thioadenosine phosphorylase / adenosine deaminase: ID47_05875.
Xanthine => Xanthosine 5'-phosphate. Xanthosine 5'-phosphate + Diphosphate <=> Xanthine + 5-Phospho-alpha-D-ribose 1-diphosphate (R02142, EC 2.4.2.22). Catalysed by xanthine phosphoribosyltransferase: ID47_08070.
UTP => UMP. UTP + H2O <=> UMP + Diphosphate (R00662, EC 3.6.1.-). Catalysed by nucleoside triphosphate pyrophosphatase: ID47_10425.
CTP => CMP. CTP + H2O <=> CMP + Diphosphate (R00515, EC 3.6.1.-). Catalysed by nucleoside triphosphate pyrophosphatase: ID47_10425.
XTP => Xanthosine 5'-phosphate. XTP + H2O <=> Xanthosine 5'-phosphate + Diphosphate (R02720, EC 3.6.1.66). Catalysed by XTP/dITP diphosphohydrolase: ID47_10960.
dIDP <=> dITP. ATP + dIDP <=> ADP + dITP (R03530, EC 2.7.4.6). Catalysed by nucleoside-diphosphate kinase: ndk.
dITP => 2'-Deoxyinosine 5'-phosphate. dITP + H2O <=> 2'-Deoxyinosine 5'-phosphate + Diphosphate (R03531, EC 3.6.1.66). Catalysed by XTP/dITP diphosphohydrolase: ID47_10960.
IDP <=> ITP. ATP + IDP <=> ADP + ITP (R00722, EC 2.7.4.6). Catalysed by nucleoside-diphosphate kinase: ndk.
dAMP <=> dADP. ATP + dAMP <=> ADP + dADP (R01547, EC 2.7.4.3). Catalysed by adenylate kinase: ID47_08465.

Modules complete in this genome
Pyrimidine ribonucleotide biosynthesis, UMP => UDP/UTP,CDP/CTP (M00052)
Deoxyribonucleotide biosynthesis, ADP/GDP/CDP/UDP => dATP/dGTP/dCTP/dUTP (M00053)
Pyrimidine deoxyribonucleotide biosynthesis, UDP => dTTP (M00938)
